Cardiolipin Biosynthesis CL(a-13:0/a-21:0/i-14:0/a-15:0) (SMP0044757, PW045661)

Organism: Homo sapiens
Category: Metabolite Pathway / Disease

Description:
Cardiolipin (CL) is an important component of the inner mitochondrial membrane where it constitutes about 20% of the total lipid composition. It is essential for the optimal function of numerous enzymes that are involved in mitochondrial energy metabolism. (Wikipedia) Cardiolipin biosynthesis occurs mainly in the mitochondria, but there also exists an alternative synthesis route for CDP-diacylglycerol that takes place in the endoplasmic reticulum. This second route may supplement this pathway. All membrane-localized enzymes are coloured dark green in the image. First, dihydroxyacetone phosphate (or glycerone phosphate) from glycolysis is used by the cytosolic enzyme glycerol-3-phosphate dehydrogenase [NAD(+)] to synthesize sn-glycerol 3-phosphate. Second, the mitochondrial outer membrane enzyme glycerol-3-phosphate acyltransferase esterifies an acyl-group to the sn-1 position of sn-glycerol 3-phosphate to form 1-acyl-sn-glycerol 3-phosphate (lysophosphatidic acid or LPA). Third, the enzyme 1-acyl-sn-glycerol-3-phosphate acyltransferase converts LPA into phosphatidic acid (PA or 1,2-diacyl-sn-glycerol 3-phosphate) by esterifying an acyl-group to the sn-2 position of the glycerol backbone. PA is then transferred to the inner mitochondrial membrane to continue cardiolipin synthesis. Fourth, magnesium-dependent phosphatidate cytidylyltransferase catalyzes the conversion of PA into CDP-diacylglycerol. Fifth, CDP-diacylglycerol--glycerol-3-phosphate 3-phosphatidyltransferase synthesizes phosphatidylglycerophosphate (PGP). Sixth, phosphatidylglycerophosphatase and protein-tyrosine phosphatase dephosphorylates PGP to form phosphatidylglycerol (PG). Last, cardiolipin synthase catalyzes the synthesis of cardiolipin by transferring a phosphatidyl group from a second CDP-diacylglycerol to PG. It requires a divalent metal cation cofactor. Newly synthesized cardiolipins undergo remodeling, a process carried out by the enzyme tafazzin. A mutated tafazzin gene disrupts this post-synthetic remodeling and causes Barth syndrome (BTHS), an X-linked human disease (PMID: 16973164). BTHS patients seem to lack acyl specificity and consequently, many potential cardiolipin species can exist (PMID: 16226238).

Reactions:
1. NADH + Dihydroxyacetone phosphate + Hydrogen Ion => NAD + Glycerol 3-phosphate; catalysed by Glycerol-3-phosphate dehydrogenase [NAD(+)], cytoplasmic (GPD1)
2. Anteisotridecanoyl-CoA + Glycerol 3-phosphate => Coenzyme A + LPA(a-13:0/0:0); catalysed by Glycerol-3-phosphate acyltransferase 1, mitochondrial (GPAM)
3. Anteisoheneicosanoyl-CoA + LPA(a-13:0/0:0) => Coenzyme A + PA(a-13:0/a-21:0); catalysed by 1-acyl-sn-glycerol-3-phosphate acyltransferase epsilon (AGPAT5)
4. Cytidine triphosphate + PA(a-13:0/a-21:0) => CDP-DG(a-13:0/a-21:0) + Pyrophosphate; catalysed by Phosphatidate cytidylyltransferase 2 (CDS2); EC 2.7.7.41
5. CDP-DG(a-13:0/a-21:0) + Glycerol 3-phosphate => Cytidine monophosphate + PGP(a-13:0/a-21:0); catalysed by CDP-diacylglycerol--glycerol-3-phosphate 3-phosphatidyltransferase, mitochondrial (PGS1); EC 2.7.8.5
6. PGP(a-13:0/a-21:0) + Water => PG(a-13:0/a-21:0) + Phosphate; catalysed by Phosphatidylglycerophosphatase and protein-tyrosine phosphatase 1 (PTPMT1)
7. PG(a-13:0/a-21:0) + CDP-DG(i-14:0/a-15:0) => Cytidine monophosphate + CL(a-13:0/a-21:0/i-14:0/a-15:0); catalysed by Cardiolipin synthase (CRLS1)

Linked pathways:
Glycolysis via Dihydroxyacetone phosphate

Proteins:
Phosphatidate cytidylyltransferase 2 (CDS2, O95674); Cardiolipin synthase (CRLS1, Q9UJA2); CDP-diacylglycerol--glycerol-3-phosphate 3-phosphatidyltransferase, mitochondrial (PGS1, Q32NB8); Glycerol-3-phosphate acyltransferase 1, mitochondrial (GPAM, Q9HCL2); Glycerol-3-phosphate dehydrogenase [NAD(+)], cytoplasmic (GPD1, P21695); Phosphatidylglycerophosphatase and protein-tyrosine phosphatase 1 (PTPMT1, Q8WUK0); 1-acyl-sn-glycerol-3-phosphate acyltransferase epsilon (AGPAT5, Q9NUQ2)

Metabolites:
Anteisoheneicosanoyl-CoA; Anteisotridecanoyl-CoA; CDP-DG(a-13:0/a-21:0); CDP-DG(i-14:0/a-15:0); CL(a-13:0/a-21:0/i-14:0/a-15:0); Coenzyme A; Cytidine monophosphate; Cytidine triphosphate; Dihydroxyacetone phosphate; Glycerol 3-phosphate; Hydrogen Ion; LPA(a-13:0/0:0); NAD; NADH; PA(a-13:0/a-21:0); PG(a-13:0/a-21:0); PGP(a-13:0/a-21:0); Phosphate; Pyrophosphate; Water

References:
PMID 16678169, PMID 21173190, PMID 22409430, PMID 18238778, PMID 16460752, PMID 24549054, PMID 7772607, PMID 14702039, PMID 17974005